One subsystem of model_PCC7942_SER_SOLARIS (yazid-hoblos/SOLARIS), a genome-scale metabolic model of an organism or community that the file does not name: 3 reactions and 3 genes.
The model file names no subsystems; reactions are grouped by the subsystem or pathway that their identifiers have in BiGG, VMH, KEGG or MetaCyc, so a group may be only a fragment of its pathway.

- Glycolaldehyde + H2O + NADP+ => Glycolate + 2 H+ + NADPH in the cytosol. Glycolaldehyde dehydrogenase (NADPH utilizing), encoded by SYNPCC7942_RS02490.
- H+ + 5,10-Methylenetetrahydrofolate + NADPH => 5-Methyltetrahydrofolate + NADP+ in the cytosol. 5, 10 methylenetetrahydrofolate reductase NADPH (EC 1.5.1.20), encoded by SYNPCC7942_RS06695.
- Tetrahydrobiopterin + UDPglucose => 1-O-(L-erythro-biopterin-2-yl)-a-glucose + H+ + UDP in the cytosol. UDP-glucose:tetrahydrobiopterin glucosyltransferase, encoded by SYNPCC7942_RS09735.

Subsystem: Cofactor biosynthesis: Folate biosynthesis